# Microsomal triglyceride transfer protein large subunit (gene MTTP, UniProt P55157, HMDBP01619, locus 4q24) (part 35 of 35)

Organism: Homo sapiens

## Associated metabolites
TG(20:4(8Z,11Z,14Z,17Z)/18:3(9Z,12Z,15Z)/20:4(8Z,11Z,14Z,17Z)) (PMID 7545943); TG(20:4(8Z,11Z,14Z,17Z)/18:3(9Z,12Z,15Z)/20:5(5Z,8Z,11Z,14Z,17Z)) (PMID 7545943); TG(20:4(8Z,11Z,14Z,17Z)/18:3(9Z,12Z,15Z)/22:5(7Z,10Z,13Z,16Z,19Z)) (PMID 7545943); TG(20:4(8Z,11Z,14Z,17Z)/18:3(9Z,12Z,15Z)/22:6(4Z,7Z,10Z,13Z,16Z,19Z)) (PMID 7545943); TG(20:4(8Z,11Z,14Z,17Z)/18:3(9Z,12Z,15Z)/O-18:0) (PMID 7545943); TG(20:4(8Z,11Z,14Z,17Z)/18:4(6Z,9Z,12Z,15Z)/20:4(8Z,11Z,14Z,17Z)) (PMID 7545943); TG(20:4(8Z,11Z,14Z,17Z)/18:4(6Z,9Z,12Z,15Z)/20:5(5Z,8Z,11Z,14Z,17Z)) (PMID 7545943); TG(20:4(8Z,11Z,14Z,17Z)/18:4(6Z,9Z,12Z,15Z)/22:5(7Z,10Z,13Z,16Z,19Z)) (PMID 7545943); TG(20:4(8Z,11Z,14Z,17Z)/18:4(6Z,9Z,12Z,15Z)/22:6(4Z,7Z,10Z,13Z,16Z,19Z)) (PMID 7545943); TG(20:4(8Z,11Z,14Z,17Z)/18:4(6Z,9Z,12Z,15Z)/O-18:0) (PMID 7545943); TG(20:4(8Z,11Z,14Z,17Z)/20:4(8Z,11Z,14Z,17Z)/20:4(8Z,11Z,14Z,17Z)) (PMID 7545943); TG(20:4(8Z,11Z,14Z,17Z)/20:4(8Z,11Z,14Z,17Z)/20:5(5Z,8Z,11Z,14Z,17Z)) (PMID 7545943); TG(20:4(8Z,11Z,14Z,17Z)/20:4(8Z,11Z,14Z,17Z)/22:5(7Z,10Z,13Z,16Z,19Z)) (PMID 7545943); TG(20:4(8Z,11Z,14Z,17Z)/20:4(8Z,11Z,14Z,17Z)/22:6(4Z,7Z,10Z,13Z,16Z,19Z)) (PMID 7545943); TG(20:4(8Z,11Z,14Z,17Z)/20:4(8Z,11Z,14Z,17Z)/O-18:0) (PMID 7545943); TG(20:4(8Z,11Z,14Z,17Z)/20:5(5Z,8Z,11Z,14Z,17Z)/20:4(8Z,11Z,14Z,17Z)) (PMID 7545943); TG(20:4(8Z,11Z,14Z,17Z)/20:5(5Z,8Z,11Z,14Z,17Z)/20:5(5Z,8Z,11Z,14Z,17Z)) (PMID 7545943); TG(20:4(8Z,11Z,14Z,17Z)/20:5(5Z,8Z,11Z,14Z,17Z)/22:5(7Z,10Z,13Z,16Z,19Z)) (PMID 7545943); TG(20:4(8Z,11Z,14Z,17Z)/20:5(5Z,8Z,11Z,14Z,17Z)/22:6(4Z,7Z,10Z,13Z,16Z,19Z)) (PMID 7545943); TG(20:4(8Z,11Z,14Z,17Z)/20:5(5Z,8Z,11Z,14Z,17Z)/O-18:0) (PMID 7545943); TG(20:4(8Z,11Z,14Z,17Z)/22:5(7Z,10Z,13Z,16Z,19Z)/20:4(8Z,11Z,14Z,17Z)) (PMID 7545943); TG(20:4(8Z,11Z,14Z,17Z)/22:5(7Z,10Z,13Z,16Z,19Z)/20:5(5Z,8Z,11Z,14Z,17Z)) (PMID 7545943); TG(20:4(8Z,11Z,14Z,17Z)/22:5(7Z,10Z,13Z,16Z,19Z)/22:5(7Z,10Z,13Z,16Z,19Z)) (PMID 7545943); TG(20:4(8Z,11Z,14Z,17Z)/22:5(7Z,10Z,13Z,16Z,19Z)/22:6(4Z,7Z,10Z,13Z,16Z,19Z)) (PMID 7545943); TG(20:4(8Z,11Z,14Z,17Z)/22:5(7Z,10Z,13Z,16Z,19Z)/O-18:0) (PMID 7545943); TG(20:4(8Z,11Z,14Z,17Z)/22:6(4Z,7Z,10Z,13Z,16Z,19Z)/20:4(8Z,11Z,14Z,17Z)) (PMID 7545943); TG(20:4(8Z,11Z,14Z,17Z)/22:6(4Z,7Z,10Z,13Z,16Z,19Z)/20:5(5Z,8Z,11Z,14Z,17Z)) (PMID 7545943); TG(20:4(8Z,11Z,14Z,17Z)/22:6(4Z,7Z,10Z,13Z,16Z,19Z)/22:5(7Z,10Z,13Z,16Z,19Z)) (PMID 7545943); TG(20:4(8Z,11Z,14Z,17Z)/22:6(4Z,7Z,10Z,13Z,16Z,19Z)/22:6(4Z,7Z,10Z,13Z,16Z,19Z)) (PMID 7545943); TG(20:4(8Z,11Z,14Z,17Z)/22:6(4Z,7Z,10Z,13Z,16Z,19Z)/O-18:0) (PMID 7545943); TG(20:4(8Z,11Z,14Z,17Z)/O-18:0/20:4(8Z,11Z,14Z,17Z)) (PMID 7545943); TG(20:4(8Z,11Z,14Z,17Z)/O-18:0/20:5(5Z,8Z,11Z,14Z,17Z)) (PMID 7545943); TG(20:4(8Z,11Z,14Z,17Z)/O-18:0/22:5(7Z,10Z,13Z,16Z,19Z)) (PMID 7545943); TG(20:4(8Z,11Z,14Z,17Z)/O-18:0/22:6(4Z,7Z,10Z,13Z,16Z,19Z)) (PMID 7545943); TG(20:5(5Z,8Z,11Z,14Z,17Z)/14:0/20:5(5Z,8Z,11Z,14Z,17Z)) (PMID 7545943); TG(20:5(5Z,8Z,11Z,14Z,17Z)/14:0/22:5(7Z,10Z,13Z,16Z,19Z)) (PMID 7545943); TG(20:5(5Z,8Z,11Z,14Z,17Z)/14:0/22:6(4Z,7Z,10Z,13Z,16Z,19Z)) (PMID 7545943); TG(20:5(5Z,8Z,11Z,14Z,17Z)/14:0/O-18:0) (PMID 7545943); TG(20:5(5Z,8Z,11Z,14Z,17Z)/15:0/20:5(5Z,8Z,11Z,14Z,17Z)) (PMID 7545943); TG(20:5(5Z,8Z,11Z,14Z,17Z)/15:0/22:5(7Z,10Z,13Z,16Z,19Z)) (PMID 7545943); TG(20:5(5Z,8Z,11Z,14Z,17Z)/15:0/22:6(4Z,7Z,10Z,13Z,16Z,19Z)) (PMID 7545943); TG(20:5(5Z,8Z,11Z,14Z,17Z)/15:0/O-18:0) (PMID 7545943); TG(20:5(5Z,8Z,11Z,14Z,17Z)/16:0/20:5(5Z,8Z,11Z,14Z,17Z)) (PMID 7545943); TG(20:5(5Z,8Z,11Z,14Z,17Z)/16:0/22:5(7Z,10Z,13Z,16Z,19Z)) (PMID 7545943); TG(20:5(5Z,8Z,11Z,14Z,17Z)/16:0/22:6(4Z,7Z,10Z,13Z,16Z,19Z)) (PMID 7545943); TG(20:5(5Z,8Z,11Z,14Z,17Z)/16:0/O-18:0) (PMID 7545943); TG(20:5(5Z,8Z,11Z,14Z,17Z)/18:0/20:5(5Z,8Z,11Z,14Z,17Z)) (PMID 7545943); TG(20:5(5Z,8Z,11Z,14Z,17Z)/18:0/22:5(7Z,10Z,13Z,16Z,19Z)) (PMID 7545943); TG(20:5(5Z,8Z,11Z,14Z,17Z)/18:0/22:6(4Z,7Z,10Z,13Z,16Z,19Z)) (PMID 7545943); TG(20:5(5Z,8Z,11Z,14Z,17Z)/18:0/O-18:0) (PMID 7545943); TG(20:5(5Z,8Z,11Z,14Z,17Z)/20:0/20:5(5Z,8Z,11Z,14Z,17Z)) (PMID 7545943); TG(20:5(5Z,8Z,11Z,14Z,17Z)/20:0/22:5(7Z,10Z,13Z,16Z,19Z)) (PMID 7545943); TG(20:5(5Z,8Z,11Z,14Z,17Z)/20:0/22:6(4Z,7Z,10Z,13Z,16Z,19Z)) (PMID 7545943); TG(20:5(5Z,8Z,11Z,14Z,17Z)/20:0/O-18:0) (PMID 7545943); TG(20:5(5Z,8Z,11Z,14Z,17Z)/22:0/20:5(5Z,8Z,11Z,14Z,17Z)) (PMID 7545943); TG(20:5(5Z,8Z,11Z,14Z,17Z)/22:0/22:5(7Z,10Z,13Z,16Z,19Z)) (PMID 7545943); TG(20:5(5Z,8Z,11Z,14Z,17Z)/22:0/22:6(4Z,7Z,10Z,13Z,16Z,19Z)) (PMID 7545943); TG(20:5(5Z,8Z,11Z,14Z,17Z)/22:0/O-18:0) (PMID 7545943); TG(20:5(5Z,8Z,11Z,14Z,17Z)/24:0/20:5(5Z,8Z,11Z,14Z,17Z)) (PMID 7545943); TG(20:5(5Z,8Z,11Z,14Z,17Z)/24:0/22:5(7Z,10Z,13Z,16Z,19Z)) (PMID 7545943); TG(20:5(5Z,8Z,11Z,14Z,17Z)/24:0/22:6(4Z,7Z,10Z,13Z,16Z,19Z)) (PMID 7545943); TG(20:5(5Z,8Z,11Z,14Z,17Z)/24:0/O-18:0) (PMID 7545943); TG(20:5(5Z,8Z,11Z,14Z,17Z)/14:1(9Z)/20:5(5Z,8Z,11Z,14Z,17Z)) (PMID 7545943); TG(20:5(5Z,8Z,11Z,14Z,17Z)/14:1(9Z)/22:5(7Z,10Z,13Z,16Z,19Z)) (PMID 7545943); TG(20:5(5Z,8Z,11Z,14Z,17Z)/14:1(9Z)/22:6(4Z,7Z,10Z,13Z,16Z,19Z)) (PMID 7545943); TG(20:5(5Z,8Z,11Z,14Z,17Z)/14:1(9Z)/O-18:0) (PMID 7545943); TG(20:5(5Z,8Z,11Z,14Z,17Z)/16:1(9Z)/20:5(5Z,8Z,11Z,14Z,17Z)) (PMID 7545943); TG(20:5(5Z,8Z,11Z,14Z,17Z)/16:1(9Z)/22:5(7Z,10Z,13Z,16Z,19Z)) (PMID 7545943); TG(20:5(5Z,8Z,11Z,14Z,17Z)/16:1(9Z)/22:6(4Z,7Z,10Z,13Z,16Z,19Z)) (PMID 7545943); TG(20:5(5Z,8Z,11Z,14Z,17Z)/16:1(9Z)/O-18:0) (PMID 7545943); TG(20:5(5Z,8Z,11Z,14Z,17Z)/18:1(11Z)/20:5(5Z,8Z,11Z,14Z,17Z)) (PMID 7545943); TG(20:5(5Z,8Z,11Z,14Z,17Z)/18:1(11Z)/22:5(7Z,10Z,13Z,16Z,19Z)) (PMID 7545943); TG(20:5(5Z,8Z,11Z,14Z,17Z)/18:1(11Z)/22:6(4Z,7Z,10Z,13Z,16Z,19Z)) (PMID 7545943); TG(20:5(5Z,8Z,11Z,14Z,17Z)/18:1(11Z)/O-18:0) (PMID 7545943); TG(20:5(5Z,8Z,11Z,14Z,17Z)/18:1(9Z)/O-18:0) (PMID 7545943); TG(20:5(5Z,8Z,11Z,14Z,17Z)/20:1(11Z)/20:5(5Z,8Z,11Z,14Z,17Z)) (PMID 7545943); TG(20:5(5Z,8Z,11Z,14Z,17Z)/20:1(11Z)/22:5(7Z,10Z,13Z,16Z,19Z)) (PMID 7545943); TG(20:5(5Z,8Z,11Z,14Z,17Z)/20:1(11Z)/22:6(4Z,7Z,10Z,13Z,16Z,19Z)) (PMID 7545943); TG(20:5(5Z,8Z,11Z,14Z,17Z)/20:1(11Z)/O-18:0) (PMID 7545943); TG(20:5(5Z,8Z,11Z,14Z,17Z)/20:3(5Z,8Z,11Z)/20:5(5Z,8Z,11Z,14Z,17Z)) (PMID 7545943); TG(20:5(5Z,8Z,11Z,14Z,17Z)/20:3(5Z,8Z,11Z)/22:5(7Z,10Z,13Z,16Z,19Z)) (PMID 7545943); TG(20:5(5Z,8Z,11Z,14Z,17Z)/20:3(5Z,8Z,11Z)/22:6(4Z,7Z,10Z,13Z,16Z,19Z)) (PMID 7545943); TG(20:5(5Z,8Z,11Z,14Z,17Z)/20:3(5Z,8Z,11Z)/O-18:0) (PMID 7545943); TG(20:5(5Z,8Z,11Z,14Z,17Z)/22:1(13Z)/20:5(5Z,8Z,11Z,14Z,17Z)) (PMID 7545943); TG(20:5(5Z,8Z,11Z,14Z,17Z)/22:1(13Z)/22:5(7Z,10Z,13Z,16Z,19Z)) (PMID 7545943); TG(20:5(5Z,8Z,11Z,14Z,17Z)/22:1(13Z)/22:6(4Z,7Z,10Z,13Z,16Z,19Z)) (PMID 7545943); TG(20:5(5Z,8Z,11Z,14Z,17Z)/22:1(13Z)/O-18:0) (PMID 7545943); TG(20:5(5Z,8Z,11Z,14Z,17Z)/24:1(15Z)/20:5(5Z,8Z,11Z,14Z,17Z)) (PMID 7545943); TG(20:5(5Z,8Z,11Z,14Z,17Z)/24:1(15Z)/22:5(7Z,10Z,13Z,16Z,19Z)) (PMID 7545943); TG(20:5(5Z,8Z,11Z,14Z,17Z)/24:1(15Z)/22:6(4Z,7Z,10Z,13Z,16Z,19Z)) (PMID 7545943); TG(20:5(5Z,8Z,11Z,14Z,17Z)/24:1(15Z)/O-18:0) (PMID 7545943); TG(20:5(5Z,8Z,11Z,14Z,17Z)/18:2(9Z,12Z)/O-18:0) (PMID 7545943); TG(20:5(5Z,8Z,11Z,14Z,17Z)/18:3(6Z,9Z,12Z)/20:5(5Z,8Z,11Z,14Z,17Z)) (PMID 7545943); TG(20:5(5Z,8Z,11Z,14Z,17Z)/18:3(6Z,9Z,12Z)/22:5(7Z,10Z,13Z,16Z,19Z)) (PMID 7545943); TG(20:5(5Z,8Z,11Z,14Z,17Z)/18:3(6Z,9Z,12Z)/22:6(4Z,7Z,10Z,13Z,16Z,19Z)) (PMID 7545943); TG(20:5(5Z,8Z,11Z,14Z,17Z)/18:3(6Z,9Z,12Z)/O-18:0) (PMID 7545943); TG(20:5(5Z,8Z,11Z,14Z,17Z)/20:2n6/20:5(5Z,8Z,11Z,14Z,17Z)) (PMID 7545943); TG(20:5(5Z,8Z,11Z,14Z,17Z)/20:2n6/22:5(7Z,10Z,13Z,16Z,19Z)) (PMID 7545943); TG(20:5(5Z,8Z,11Z,14Z,17Z)/20:2n6/22:6(4Z,7Z,10Z,13Z,16Z,19Z)) (PMID 7545943); TG(20:5(5Z,8Z,11Z,14Z,17Z)/20:2n6/O-18:0) (PMID 7545943); TG(20:5(5Z,8Z,11Z,14Z,17Z)/20:3n6/20:5(5Z,8Z,11Z,14Z,17Z)) (PMID 7545943); TG(20:5(5Z,8Z,11Z,14Z,17Z)/20:3n6/22:5(7Z,10Z,13Z,16Z,19Z)) (PMID 7545943); TG(20:5(5Z,8Z,11Z,14Z,17Z)/20:3n6/22:6(4Z,7Z,10Z,13Z,16Z,19Z)) (PMID 7545943); TG(20:5(5Z,8Z,11Z,14Z,17Z)/20:3n6/O-18:0) (PMID 7545943); TG(20:5(5Z,8Z,11Z,14Z,17Z)/20:4(5Z,8Z,11Z,14Z)/20:5(5Z,8Z,11Z,14Z,17Z)) (PMID 7545943); TG(20:5(5Z,8Z,11Z,14Z,17Z)/20:4(5Z,8Z,11Z,14Z)/22:5(7Z,10Z,13Z,16Z,19Z)) (PMID 7545943); TG(20:5(5Z,8Z,11Z,14Z,17Z)/20:4(5Z,8Z,11Z,14Z)/22:6(4Z,7Z,10Z,13Z,16Z,19Z)) (PMID 7545943); TG(20:5(5Z,8Z,11Z,14Z,17Z)/20:4(5Z,8Z,11Z,14Z)/O-18:0) (PMID 7545943); TG(20:5(5Z,8Z,11Z,14Z,17Z)/22:2(13Z,16Z)/20:5(5Z,8Z,11Z,14Z,17Z)) (PMID 7545943); TG(20:5(5Z,8Z,11Z,14Z,17Z)/22:2(13Z,16Z)/22:5(7Z,10Z,13Z,16Z,19Z)) (PMID 7545943); TG(20:5(5Z,8Z,11Z,14Z,17Z)/22:2(13Z,16Z)/22:6(4Z,7Z,10Z,13Z,16Z,19Z)) (PMID 7545943); TG(20:5(5Z,8Z,11Z,14Z,17Z)/22:2(13Z,16Z)/O-18:0) (PMID 7545943); TG(20:5(5Z,8Z,11Z,14Z,17Z)/22:4(7Z,10Z,13Z,16Z)/20:5(5Z,8Z,11Z,14Z,17Z)) (PMID 7545943); TG(20:5(5Z,8Z,11Z,14Z,17Z)/22:4(7Z,10Z,13Z,16Z)/22:5(7Z,10Z,13Z,16Z,19Z)) (PMID 7545943); TG(20:5(5Z,8Z,11Z,14Z,17Z)/22:4(7Z,10Z,13Z,16Z)/22:6(4Z,7Z,10Z,13Z,16Z,19Z)) (PMID 7545943); TG(20:5(5Z,8Z,11Z,14Z,17Z)/22:4(7Z,10Z,13Z,16Z)/O-18:0) (PMID 7545943); TG(20:5(5Z,8Z,11Z,14Z,17Z)/22:5(4Z,7Z,10Z,13Z,16Z)/20:5(5Z,8Z,11Z,14Z,17Z)) (PMID 7545943); TG(20:5(5Z,8Z,11Z,14Z,17Z)/22:5(4Z,7Z,10Z,13Z,16Z)/22:5(7Z,10Z,13Z,16Z,19Z)) (PMID 7545943); TG(20:5(5Z,8Z,11Z,14Z,17Z)/22:5(4Z,7Z,10Z,13Z,16Z)/22:6(4Z,7Z,10Z,13Z,16Z,19Z)) (PMID 7545943); TG(20:5(5Z,8Z,11Z,14Z,17Z)/22:5(4Z,7Z,10Z,13Z,16Z)/O-18:0) (PMID 7545943); TG(20:5(5Z,8Z,11Z,14Z,17Z)/18:3(9Z,12Z,15Z)/O-18:0) (PMID 7545943); TG(20:5(5Z,8Z,11Z,14Z,17Z)/18:4(6Z,9Z,12Z,15Z)/20:5(5Z,8Z,11Z,14Z,17Z)) (PMID 7545943); TG(20:5(5Z,8Z,11Z,14Z,17Z)/18:4(6Z,9Z,12Z,15Z)/22:5(7Z,10Z,13Z,16Z,19Z)) (PMID 7545943); TG(20:5(5Z,8Z,11Z,14Z,17Z)/18:4(6Z,9Z,12Z,15Z)/22:6(4Z,7Z,10Z,13Z,16Z,19Z)) (PMID 7545943); TG(20:5(5Z,8Z,11Z,14Z,17Z)/18:4(6Z,9Z,12Z,15Z)/O-18:0) (PMID 7545943); TG(20:5(5Z,8Z,11Z,14Z,17Z)/20:4(8Z,11Z,14Z,17Z)/20:5(5Z,8Z,11Z,14Z,17Z)) (PMID 7545943); TG(20:5(5Z,8Z,11Z,14Z,17Z)/20:4(8Z,11Z,14Z,17Z)/22:5(7Z,10Z,13Z,16Z,19Z)) (PMID 7545943); TG(20:5(5Z,8Z,11Z,14Z,17Z)/20:4(8Z,11Z,14Z,17Z)/22:6(4Z,7Z,10Z,13Z,16Z,19Z)) (PMID 7545943); TG(20:5(5Z,8Z,11Z,14Z,17Z)/20:4(8Z,11Z,14Z,17Z)/O-18:0) (PMID 7545943); TG(20:5(5Z,8Z,11Z,14Z,17Z)/20:5(5Z,8Z,11Z,14Z,17Z)/20:5(5Z,8Z,11Z,14Z,17Z)) (PMID 7545943); TG(20:5(5Z,8Z,11Z,14Z,17Z)/20:5(5Z,8Z,11Z,14Z,17Z)/22:5(7Z,10Z,13Z,16Z,19Z)) (PMID 7545943); TG(20:5(5Z,8Z,11Z,14Z,17Z)/20:5(5Z,8Z,11Z,14Z,17Z)/22:6(4Z,7Z,10Z,13Z,16Z,19Z)) (PMID 7545943); TG(20:5(5Z,8Z,11Z,14Z,17Z)/20:5(5Z,8Z,11Z,14Z,17Z)/O-18:0) (PMID 7545943); TG(20:5(5Z,8Z,11Z,14Z,17Z)/22:5(7Z,10Z,13Z,16Z,19Z)/20:5(5Z,8Z,11Z,14Z,17Z)) (PMID 7545943); TG(20:5(5Z,8Z,11Z,14Z,17Z)/22:5(7Z,10Z,13Z,16Z,19Z)/22:5(7Z,10Z,13Z,16Z,19Z)) (PMID 7545943); TG(20:5(5Z,8Z,11Z,14Z,17Z)/22:5(7Z,10Z,13Z,16Z,19Z)/22:6(4Z,7Z,10Z,13Z,16Z,19Z)) (PMID 7545943); TG(20:5(5Z,8Z,11Z,14Z,17Z)/22:5(7Z,10Z,13Z,16Z,19Z)/O-18:0) (PMID 7545943); TG(20:5(5Z,8Z,11Z,14Z,17Z)/22:6(4Z,7Z,10Z,13Z,16Z,19Z)/20:5(5Z,8Z,11Z,14Z,17Z)) (PMID 7545943); TG(20:5(5Z,8Z,11Z,14Z,17Z)/22:6(4Z,7Z,10Z,13Z,16Z,19Z)/22:5(7Z,10Z,13Z,16Z,19Z)) (PMID 7545943); TG(20:5(5Z,8Z,11Z,14Z,17Z)/22:6(4Z,7Z,10Z,13Z,16Z,19Z)/22:6(4Z,7Z,10Z,13Z,16Z,19Z)) (PMID 7545943); TG(20:5(5Z,8Z,11Z,14Z,17Z)/22:6(4Z,7Z,10Z,13Z,16Z,19Z)/O-18:0) (PMID 7545943); TG(20:5(5Z,8Z,11Z,14Z,17Z)/O-18:0/20:5(5Z,8Z,11Z,14Z,17Z)) (PMID 7545943); TG(20:5(5Z,8Z,11Z,14Z,17Z)/O-18:0/22:5(7Z,10Z,13Z,16Z,19Z)) (PMID 7545943); TG(20:5(5Z,8Z,11Z,14Z,17Z)/O-18:0/22:6(4Z,7Z,10Z,13Z,16Z,19Z)) (PMID 7545943); TG(22:5(7Z,10Z,13Z,16Z,19Z)/14:0/22:5(7Z,10Z,13Z,16Z,19Z)) (PMID 7545943); TG(22:5(7Z,10Z,13Z,16Z,19Z)/14:0/22:6(4Z,7Z,10Z,13Z,16Z,19Z)) (PMID 7545943); TG(22:5(7Z,10Z,13Z,16Z,19Z)/14:0/O-18:0) (PMID 7545943); TG(22:5(7Z,10Z,13Z,16Z,19Z)/15:0/22:5(7Z,10Z,13Z,16Z,19Z)) (PMID 7545943); TG(22:5(7Z,10Z,13Z,16Z,19Z)/15:0/22:6(4Z,7Z,10Z,13Z,16Z,19Z)) (PMID 7545943); TG(22:5(7Z,10Z,13Z,16Z,19Z)/15:0/O-18:0) (PMID 7545943); TG(22:5(7Z,10Z,13Z,16Z,19Z)/16:0/O-18:0) (PMID 7545943); TG(22:5(7Z,10Z,13Z,16Z,19Z)/18:0/22:5(7Z,10Z,13Z,16Z,19Z)) (PMID 7545943); TG(22:5(7Z,10Z,13Z,16Z,19Z)/18:0/22:6(4Z,7Z,10Z,13Z,16Z,19Z)) (PMID 7545943); TG(22:5(7Z,10Z,13Z,16Z,19Z)/18:0/O-18:0) (PMID 7545943); TG(22:5(7Z,10Z,13Z,16Z,19Z)/20:0/22:5(7Z,10Z,13Z,16Z,19Z)) (PMID 7545943); TG(22:5(7Z,10Z,13Z,16Z,19Z)/20:0/22:6(4Z,7Z,10Z,13Z,16Z,19Z)) (PMID 7545943); TG(22:5(7Z,10Z,13Z,16Z,19Z)/20:0/O-18:0) (PMID 7545943); TG(22:5(7Z,10Z,13Z,16Z,19Z)/22:0/22:5(7Z,10Z,13Z,16Z,19Z)) (PMID 7545943); TG(22:5(7Z,10Z,13Z,16Z,19Z)/22:0/22:6(4Z,7Z,10Z,13Z,16Z,19Z)) (PMID 7545943); TG(22:5(7Z,10Z,13Z,16Z,19Z)/22:0/O-18:0) (PMID 7545943); TG(22:5(7Z,10Z,13Z,16Z,19Z)/24:0/22:5(7Z,10Z,13Z,16Z,19Z)) (PMID 7545943); TG(22:5(7Z,10Z,13Z,16Z,19Z)/24:0/22:6(4Z,7Z,10Z,13Z,16Z,19Z)) (PMID 7545943); TG(22:5(7Z,10Z,13Z,16Z,19Z)/24:0/O-18:0) (PMID 7545943); TG(22:5(7Z,10Z,13Z,16Z,19Z)/14:1(9Z)/22:5(7Z,10Z,13Z,16Z,19Z)) (PMID 7545943); TG(22:5(7Z,10Z,13Z,16Z,19Z)/14:1(9Z)/22:6(4Z,7Z,10Z,13Z,16Z,19Z)) (PMID 7545943); TG(22:5(7Z,10Z,13Z,16Z,19Z)/14:1(9Z)/O-18:0) (PMID 7545943); TG(22:5(7Z,10Z,13Z,16Z,19Z)/16:1(9Z)/22:5(7Z,10Z,13Z,16Z,19Z)) (PMID 7545943); TG(22:5(7Z,10Z,13Z,16Z,19Z)/16:1(9Z)/22:6(4Z,7Z,10Z,13Z,16Z,19Z)) (PMID 7545943); TG(22:5(7Z,10Z,13Z,16Z,19Z)/16:1(9Z)/O-18:0) (PMID 7545943); TG(22:5(7Z,10Z,13Z,16Z,19Z)/18:1(11Z)/22:5(7Z,10Z,13Z,16Z,19Z)) (PMID 7545943); TG(22:5(7Z,10Z,13Z,16Z,19Z)/18:1(11Z)/22:6(4Z,7Z,10Z,13Z,16Z,19Z)) (PMID 7545943); TG(22:5(7Z,10Z,13Z,16Z,19Z)/18:1(11Z)/O-18:0) (PMID 7545943); TG(22:5(7Z,10Z,13Z,16Z,19Z)/18:1(9Z)/O-18:0) (PMID 7545943); TG(22:5(7Z,10Z,13Z,16Z,19Z)/20:1(11Z)/22:5(7Z,10Z,13Z,16Z,19Z)) (PMID 7545943); TG(22:5(7Z,10Z,13Z,16Z,19Z)/20:1(11Z)/22:6(4Z,7Z,10Z,13Z,16Z,19Z)) (PMID 7545943); TG(22:5(7Z,10Z,13Z,16Z,19Z)/20:1(11Z)/O-18:0) (PMID 7545943); TG(22:5(7Z,10Z,13Z,16Z,19Z)/20:3(5Z,8Z,11Z)/22:5(7Z,10Z,13Z,16Z,19Z)) (PMID 7545943); TG(22:5(7Z,10Z,13Z,16Z,19Z)/20:3(5Z,8Z,11Z)/22:6(4Z,7Z,10Z,13Z,16Z,19Z)) (PMID 7545943); TG(22:5(7Z,10Z,13Z,16Z,19Z)/20:3(5Z,8Z,11Z)/O-18:0) (PMID 7545943); TG(22:5(7Z,10Z,13Z,16Z,19Z)/22:1(13Z)/22:5(7Z,10Z,13Z,16Z,19Z)) (PMID 7545943); TG(22:5(7Z,10Z,13Z,16Z,19Z)/22:1(13Z)/22:6(4Z,7Z,10Z,13Z,16Z,19Z)) (PMID 7545943); TG(22:5(7Z,10Z,13Z,16Z,19Z)/22:1(13Z)/O-18:0) (PMID 7545943); TG(22:5(7Z,10Z,13Z,16Z,19Z)/24:1(15Z)/22:5(7Z,10Z,13Z,16Z,19Z)) (PMID 7545943); TG(22:5(7Z,10Z,13Z,16Z,19Z)/24:1(15Z)/22:6(4Z,7Z,10Z,13Z,16Z,19Z)) (PMID 7545943); TG(22:5(7Z,10Z,13Z,16Z,19Z)/24:1(15Z)/O-18:0) (PMID 7545943); TG(22:5(7Z,10Z,13Z,16Z,19Z)/18:2(9Z,12Z)/O-18:0) (PMID 7545943); TG(22:5(7Z,10Z,13Z,16Z,19Z)/18:3(6Z,9Z,12Z)/22:5(7Z,10Z,13Z,16Z,19Z)) (PMID 7545943); TG(22:5(7Z,10Z,13Z,16Z,19Z)/18:3(6Z,9Z,12Z)/22:6(4Z,7Z,10Z,13Z,16Z,19Z)) (PMID 7545943); TG(22:5(7Z,10Z,13Z,16Z,19Z)/18:3(6Z,9Z,12Z)/O-18:0) (PMID 7545943); TG(22:5(7Z,10Z,13Z,16Z,19Z)/20:2n6/22:5(7Z,10Z,13Z,16Z,19Z)) (PMID 7545943); TG(22:5(7Z,10Z,13Z,16Z,19Z)/20:2n6/22:6(4Z,7Z,10Z,13Z,16Z,19Z)) (PMID 7545943); TG(22:5(7Z,10Z,13Z,16Z,19Z)/20:2n6/O-18:0) (PMID 7545943); TG(22:5(7Z,10Z,13Z,16Z,19Z)/20:3n6/22:5(7Z,10Z,13Z,16Z,19Z)) (PMID 7545943); TG(22:5(7Z,10Z,13Z,16Z,19Z)/20:3n6/22:6(4Z,7Z,10Z,13Z,16Z,19Z)) (PMID 7545943); TG(22:5(7Z,10Z,13Z,16Z,19Z)/20:3n6/O-18:0) (PMID 7545943); TG(22:5(7Z,10Z,13Z,16Z,19Z)/20:4(5Z,8Z,11Z,14Z)/O-18:0) (PMID 7545943); TG(22:5(7Z,10Z,13Z,16Z,19Z)/22:2(13Z,16Z)/22:5(7Z,10Z,13Z,16Z,19Z)) (PMID 7545943); TG(22:5(7Z,10Z,13Z,16Z,19Z)/22:2(13Z,16Z)/22:6(4Z,7Z,10Z,13Z,16Z,19Z)) (PMID 7545943); TG(22:5(7Z,10Z,13Z,16Z,19Z)/22:2(13Z,16Z)/O-18:0) (PMID 7545943); TG(22:5(7Z,10Z,13Z,16Z,19Z)/22:4(7Z,10Z,13Z,16Z)/22:5(7Z,10Z,13Z,16Z,19Z)) (PMID 7545943); TG(22:5(7Z,10Z,13Z,16Z,19Z)/22:4(7Z,10Z,13Z,16Z)/22:6(4Z,7Z,10Z,13Z,16Z,19Z)) (PMID 7545943); TG(22:5(7Z,10Z,13Z,16Z,19Z)/22:4(7Z,10Z,13Z,16Z)/O-18:0) (PMID 7545943); TG(22:5(7Z,10Z,13Z,16Z,19Z)/22:5(4Z,7Z,10Z,13Z,16Z)/22:5(7Z,10Z,13Z,16Z,19Z)) (PMID 7545943); TG(22:5(7Z,10Z,13Z,16Z,19Z)/22:5(4Z,7Z,10Z,13Z,16Z)/22:6(4Z,7Z,10Z,13Z,16Z,19Z)) (PMID 7545943); TG(22:5(7Z,10Z,13Z,16Z,19Z)/22:5(4Z,7Z,10Z,13Z,16Z)/O-18:0) (PMID 7545943); TG(22:5(7Z,10Z,13Z,16Z,19Z)/18:3(9Z,12Z,15Z)/O-18:0) (PMID 7545943); TG(22:5(7Z,10Z,13Z,16Z,19Z)/18:4(6Z,9Z,12Z,15Z)/22:5(7Z,10Z,13Z,16Z,19Z)) (PMID 7545943); TG(22:5(7Z,10Z,13Z,16Z,19Z)/18:4(6Z,9Z,12Z,15Z)/22:6(4Z,7Z,10Z,13Z,16Z,19Z)) (PMID 7545943); TG(22:5(7Z,10Z,13Z,16Z,19Z)/18:4(6Z,9Z,12Z,15Z)/O-18:0) (PMID 7545943); TG(22:5(7Z,10Z,13Z,16Z,19Z)/20:4(8Z,11Z,14Z,17Z)/22:5(7Z,10Z,13Z,16Z,19Z)) (PMID 7545943); TG(22:5(7Z,10Z,13Z,16Z,19Z)/20:4(8Z,11Z,14Z,17Z)/22:6(4Z,7Z,10Z,13Z,16Z,19Z)) (PMID 7545943); TG(22:5(7Z,10Z,13Z,16Z,19Z)/20:4(8Z,11Z,14Z,17Z)/O-18:0) (PMID 7545943); TG(22:5(7Z,10Z,13Z,16Z,19Z)/20:5(5Z,8Z,11Z,14Z,17Z)/O-18:0) (PMID 7545943); TG(22:5(7Z,10Z,13Z,16Z,19Z)/22:5(7Z,10Z,13Z,16Z,19Z)/22:5(7Z,10Z,13Z,16Z,19Z)) (PMID 7545943); TG(22:5(7Z,10Z,13Z,16Z,19Z)/22:5(7Z,10Z,13Z,16Z,19Z)/O-18:0) (PMID 7545943); TG(22:5(7Z,10Z,13Z,16Z,19Z)/22:6(4Z,7Z,10Z,13Z,16Z,19Z)/22:5(7Z,10Z,13Z,16Z,19Z)) (PMID 7545943); TG(22:5(7Z,10Z,13Z,16Z,19Z)/22:6(4Z,7Z,10Z,13Z,16Z,19Z)/22:6(4Z,7Z,10Z,13Z,16Z,19Z)) (PMID 7545943); TG(22:5(7Z,10Z,13Z,16Z,19Z)/22:6(4Z,7Z,10Z,13Z,16Z,19Z)/O-18:0) (PMID 7545943); TG(22:5(7Z,10Z,13Z,16Z,19Z)/O-18:0/22:5(7Z,10Z,13Z,16Z,19Z)) (PMID 7545943); TG(22:5(7Z,10Z,13Z,16Z,19Z)/O-18:0/22:6(4Z,7Z,10Z,13Z,16Z,19Z)) (PMID 7545943); TG(22:6(4Z,7Z,10Z,13Z,16Z,19Z)/14:0/22:6(4Z,7Z,10Z,13Z,16Z,19Z)) (PMID 7545943); TG(22:6(4Z,7Z,10Z,13Z,16Z,19Z)/14:0/O-18:0) (PMID 7545943); TG(22:6(4Z,7Z,10Z,13Z,16Z,19Z)/15:0/22:6(4Z,7Z,10Z,13Z,16Z,19Z)) (PMID 7545943); TG(22:6(4Z,7Z,10Z,13Z,16Z,19Z)/15:0/O-18:0) (PMID 7545943); TG(22:6(4Z,7Z,10Z,13Z,16Z,19Z)/16:0/22:6(4Z,7Z,10Z,13Z,16Z,19Z)) (PMID 7545943); TG(22:6(4Z,7Z,10Z,13Z,16Z,19Z)/16:0/O-18:0) (PMID 7545943); TG(22:6(4Z,7Z,10Z,13Z,16Z,19Z)/18:0/O-18:0) (PMID 7545943); TG(22:6(4Z,7Z,10Z,13Z,16Z,19Z)/20:0/22:6(4Z,7Z,10Z,13Z,16Z,19Z)) (PMID 7545943); TG(22:6(4Z,7Z,10Z,13Z,16Z,19Z)/20:0/O-18:0) (PMID 7545943); TG(22:6(4Z,7Z,10Z,13Z,16Z,19Z)/22:0/22:6(4Z,7Z,10Z,13Z,16Z,19Z)) (PMID 7545943); TG(22:6(4Z,7Z,10Z,13Z,16Z,19Z)/22:0/O-18:0) (PMID 7545943); TG(22:6(4Z,7Z,10Z,13Z,16Z,19Z)/24:0/22:6(4Z,7Z,10Z,13Z,16Z,19Z)) (PMID 7545943); TG(22:6(4Z,7Z,10Z,13Z,16Z,19Z)/24:0/O-18:0) (PMID 7545943); TG(22:6(4Z,7Z,10Z,13Z,16Z,19Z)/14:1(9Z)/22:6(4Z,7Z,10Z,13Z,16Z,19Z)) (PMID 7545943); TG(22:6(4Z,7Z,10Z,13Z,16Z,19Z)/14:1(9Z)/O-18:0) (PMID 7545943); TG(22:6(4Z,7Z,10Z,13Z,16Z,19Z)/16:1(9Z)/O-18:0) (PMID 7545943); TG(22:6(4Z,7Z,10Z,13Z,16Z,19Z)/18:1(11Z)/22:6(4Z,7Z,10Z,13Z,16Z,19Z)) (PMID 7545943); TG(22:6(4Z,7Z,10Z,13Z,16Z,19Z)/18:1(11Z)/O-18:0) (PMID 7545943); TG(22:6(4Z,7Z,10Z,13Z,16Z,19Z)/18:1(9Z)/22:6(4Z,7Z,10Z,13Z,16Z,19Z)) (PMID 7545943); TG(22:6(4Z,7Z,10Z,13Z,16Z,19Z)/18:1(9Z)/O-18:0) (PMID 7545943); TG(22:6(4Z,7Z,10Z,13Z,16Z,19Z)/20:1(11Z)/22:6(4Z,7Z,10Z,13Z,16Z,19Z)) (PMID 7545943); TG(22:6(4Z,7Z,10Z,13Z,16Z,19Z)/20:1(11Z)/O-18:0) (PMID 7545943); TG(22:6(4Z,7Z,10Z,13Z,16Z,19Z)/20:3(5Z,8Z,11Z)/22:6(4Z,7Z,10Z,13Z,16Z,19Z)) (PMID 7545943); TG(22:6(4Z,7Z,10Z,13Z,16Z,19Z)/20:3(5Z,8Z,11Z)/O-18:0) (PMID 7545943); TG(22:6(4Z,7Z,10Z,13Z,16Z,19Z)/22:1(13Z)/22:6(4Z,7Z,10Z,13Z,16Z,19Z)) (PMID 7545943); TG(22:6(4Z,7Z,10Z,13Z,16Z,19Z)/22:1(13Z)/O-18:0) (PMID 7545943); TG(22:6(4Z,7Z,10Z,13Z,16Z,19Z)/24:1(15Z)/22:6(4Z,7Z,10Z,13Z,16Z,19Z)) (PMID 7545943); TG(22:6(4Z,7Z,10Z,13Z,16Z,19Z)/24:1(15Z)/O-18:0) (PMID 7545943); TG(22:6(4Z,7Z,10Z,13Z,16Z,19Z)/18:2(9Z,12Z)/O-18:0) (PMID 7545943); TG(22:6(4Z,7Z,10Z,13Z,16Z,19Z)/18:3(6Z,9Z,12Z)/22:6(4Z,7Z,10Z,13Z,16Z,19Z)) (PMID 7545943); TG(22:6(4Z,7Z,10Z,13Z,16Z,19Z)/18:3(6Z,9Z,12Z)/O-18:0) (PMID 7545943); TG(22:6(4Z,7Z,10Z,13Z,16Z,19Z)/20:2n6/22:6(4Z,7Z,10Z,13Z,16Z,19Z)) (PMID 7545943); TG(22:6(4Z,7Z,10Z,13Z,16Z,19Z)/20:2n6/O-18:0) (PMID 7545943); TG(22:6(4Z,7Z,10Z,13Z,16Z,19Z)/20:3n6/22:6(4Z,7Z,10Z,13Z,16Z,19Z)) (PMID 7545943); TG(22:6(4Z,7Z,10Z,13Z,16Z,19Z)/20:3n6/O-18:0) (PMID 7545943); TG(22:6(4Z,7Z,10Z,13Z,16Z,19Z)/20:4(5Z,8Z,11Z,14Z)/O-18:0) (PMID 7545943); TG(22:6(4Z,7Z,10Z,13Z,16Z,19Z)/22:2(13Z,16Z)/22:6(4Z,7Z,10Z,13Z,16Z,19Z)) (PMID 7545943); TG(22:6(4Z,7Z,10Z,13Z,16Z,19Z)/22:2(13Z,16Z)/O-18:0) (PMID 7545943); TG(22:6(4Z,7Z,10Z,13Z,16Z,19Z)/22:4(7Z,10Z,13Z,16Z)/22:6(4Z,7Z,10Z,13Z,16Z,19Z)) (PMID 7545943); TG(22:6(4Z,7Z,10Z,13Z,16Z,19Z)/22:4(7Z,10Z,13Z,16Z)/O-18:0) (PMID 7545943); TG(22:6(4Z,7Z,10Z,13Z,16Z,19Z)/22:5(4Z,7Z,10Z,13Z,16Z)/22:6(4Z,7Z,10Z,13Z,16Z,19Z)) (PMID 7545943); TG(22:6(4Z,7Z,10Z,13Z,16Z,19Z)/22:5(4Z,7Z,10Z,13Z,16Z)/O-18:0) (PMID 7545943); TG(22:6(4Z,7Z,10Z,13Z,16Z,19Z)/18:3(9Z,12Z,15Z)/O-18:0) (PMID 7545943); TG(22:6(4Z,7Z,10Z,13Z,16Z,19Z)/18:4(6Z,9Z,12Z,15Z)/22:6(4Z,7Z,10Z,13Z,16Z,19Z)) (PMID 7545943); TG(22:6(4Z,7Z,10Z,13Z,16Z,19Z)/18:4(6Z,9Z,12Z,15Z)/O-18:0) (PMID 7545943); TG(22:6(4Z,7Z,10Z,13Z,16Z,19Z)/20:4(8Z,11Z,14Z,17Z)/22:6(4Z,7Z,10Z,13Z,16Z,19Z)) (PMID 7545943); TG(22:6(4Z,7Z,10Z,13Z,16Z,19Z)/20:4(8Z,11Z,14Z,17Z)/O-18:0) (PMID 7545943); TG(22:6(4Z,7Z,10Z,13Z,16Z,19Z)/20:5(5Z,8Z,11Z,14Z,17Z)/O-18:0) (PMID 7545943); TG(22:6(4Z,7Z,10Z,13Z,16Z,19Z)/22:5(7Z,10Z,13Z,16Z,19Z)/O-18:0) (PMID 7545943); TG(22:6(4Z,7Z,10Z,13Z,16Z,19Z)/22:6(4Z,7Z,10Z,13Z,16Z,19Z)/O-18:0) (PMID 7545943); TG(22:6(4Z,7Z,10Z,13Z,16Z,19Z)/O-18:0/22:6(4Z,7Z,10Z,13Z,16Z,19Z)) (PMID 7545943)

## Gene Ontology
Function: transporter activity; substrate-specific transporter activity; lipid transporter activity
Process: lipid transport; transport; establishment of localization

## References
PMID 14702039, PMID 15489334, PMID 8111381, PMID 8361539, PMID 7545943, PMID 7961826, PMID 7664034, PMID 8533758, PMID 8939939, PMID 10679949, PMID 10946006, PMID 11792722, PMID 14732481